Alanine and aspartate metabolism in Escherichia coli 99 0672
Subsystem of AGORA2 Escherichia coli 99 0672, a genome-scale metabolic model of Escherichia coli 99 0672, version 2.01. It holds 14 reactions and 19 genes.

1. Alanine Racemase (ALAR), EC 5.1.1.1
   L-alanine ⇌ D-alanine  (cytosol)
   Genes: 1005421.3.1633.peg or 1005421.3.4983.peg

2. D-alanine--D-alanine ligase (EC 6.3.2.4) (ALAALA)
   2 D-alanine + ATP → ADP + D-Alanyl-D-alanine + proton + hydrogenphosphate  (cytosol)

3. D-Amino acid dehydrogenase (DAAD), EC 1.4.99.1
   D-alanine + Flavin adenine dinucleotide oxidized + Water → Flavin adenine dinucleotide reduced + Ammonium + Pyruvate  (cytosol)
   Genes: WP_001266908.1 or BD83_RS17535

4. N-Acetyl-L-Aspartate Amidohydrolase (NACASPAH), EC 3.5.1.15
   N-acetyl-L-aspartate(2-) + Water → Acetate + L-aspartate  (cytosol)
   Genes: BD83_RS14365

5. Argininosuccinate Synthase (ARGSS), EC 6.3.4.5
   L-aspartate + ATP + L-citrulline → AMP + N(omega)-(L-Arginino)succinate + proton + Diphosphate  (cytosol)
   Genes: 1005421.3.3953_23.peg

6. Argininosuccinate Lyase (ARGSL), EC 4.3.2.1
   N(omega)-(L-Arginino)succinate ⇌ L-arginine + Fumarate  (cytosol)
   Genes: 1005421.3.1560_25.peg or 1005421.3.4874_26.peg

7. Asparagine Synthase (Glutamine-Hydrolysing) (ASNS1), EC 6.3.5.4
   L-aspartate + ATP + L-glutamine + Water → AMP + L-asparagine + L-glutamate + proton + Diphosphate  (cytosol)
   Genes: 1005421.3.740_11.peg

8. L Aspartate ammonia ligase ADP forming (ASPNH4L)
   L-aspartate + ATP + Ammonium ⇌ ADP + L-asparagine + proton + hydrogenphosphate  (cytosol)
   Genes: BD83_RS07725

9. L-Asparagine:hydroxylamine gamma-aspartyltransferase (HAGAT)
   L-asparagine + proton + Hydroxylamine ⇌ L-Aspartylhydroxamate + Ammonium  (cytosol)
   Genes: WP_000785835.1

10. L-Asparagine Amidohydrolase / Cyanoamino Acid Metabolism / Nitrogen Metabolism Ec:3.5.1.1 Ec:3.5.1.38 (r0127)
   L-asparagine + Water → L-aspartate + Ammonium  (cytosol)
   Genes: 1005421.3.2258_16.peg or 1005421.3.3728_15.peg

11. asparagine synthetase (ASNS2), EC 6.3.1.1
   L-aspartate + ATP + Ammonium → AMP + L-asparagine + proton + Diphosphate  (cytosol)
   Genes: 1005421.3.4612.peg

12. L-aspartase (ASPT), EC 4.3.1.1
   L-aspartate → Fumarate + Ammonium  (cytosol)
   Genes: BD83_RS01610 or WP_000069437.1

13. Aspartate Transaminase (ASPTA), EC 2.6.1.1
   2-Oxoglutarate + L-aspartate ⇌ L-glutamate + Oxaloacetate  (cytosol)
   Genes: 1005421.3.1072.peg

14. threo-3-hydroxy-L-aspartate ammonia-lyase (THAAL)
   threo-3-Hydroxy-L-aspartate ⇌ Ammonium + Oxaloacetate  (cytosol)
   Genes: BD83_RS21525 or WP_000695038.1

Genes: 1005421.3.1633.peg, 1005421.3.4983.peg, 1005421.3.1560_25.peg, 1005421.3.4874_26.peg, 1005421.3.3953_23.peg, 1005421.3.740_11.peg, 1005421.3.4612.peg, BD83_RS07725, BD83_RS01610, WP_000069437.1, 1005421.3.1072.peg, WP_001266908.1, BD83_RS17535, WP_000785835.1, BD83_RS14365, BD83_RS21525, WP_000695038.1, 1005421.3.2258_16.peg, 1005421.3.3728_15.peg